type I lipoteichoic acid biosynthesis (S. aureus) in Ectocarpus
Subsystem of 16bestgem Ectocarpus sp6 SP, a genome-scale metabolic model of Ectocarpus. It holds 5 reactions and 39 genes.

1. 1,2-diacylglycerol kinase (ambiguous) (DIACYLGLYKIN-RXN)
   ATP + a 1,2-diacyl-sn-glycerol -> H+ + a phosphatidate + ADP  (cytosol)
   Genes: (Ecto_sp6_S_contig46_12629_1) or (Ecto_sp6_S_contig14_3442_1) or (Ecto_sp6_S_contig16_4495_1) or (Ecto_sp6_S_contig9_18019_1) or (Ecto_sp6_S_contig6_14641_1 and Ecto_sp6_S_contig6_14642_1) or (Ecto_sp6_S_contig50_13468_1) or (Ecto_sp6_S_contig44_12357_1 and Ecto_sp6_S_contig44_12356_1) or (Ecto_sp6_S_contig50_13468_1 and Ecto_sp6_S_contig50_13469_1) or (Ecto_sp6_S_contig44_12356_1) or (Ecto_sp6_S_contig6_14641_1) or (Ecto_sp6_S_contig44_12357_1) or (Ecto_sp6_S_contig50_13469_1) or (Ecto_sp6_S_contig6_14642_1) or (Ecto_sp6_S_contig4_11440_1) or (Ecto_sp6_S_contig39_11113_1 and Ecto_sp6_S_contig2_5902_1) or (Ecto_sp6_S_contig20_6321_1)

2. phosphatidate cytidylyltransferase (CDPDIGLYSYN-RXN)
   CTP + a phosphatidate + H+ -> a CDP-diacylglycerol + diphosphate  (cytosol)
   Genes: (Ecto_sp6_S_contig1_47_1) or (Ecto_sp6_S_contig139_3379_1 and Ecto_sp6_S_contig159_4363_1) or (Ecto_sp6_S_contig61_14924_1) or (Ecto_sp6_S_contig31_9432_1) or (Ecto_sp6_S_contig52_13786_1) or (Ecto_sp6_S_contig72_16419_1) or (Ecto_sp6_S_contig146_3839_1) or (Ecto_sp6_S_contig309_9355_1 and Ecto_sp6_S_contig83_17521_1) or (Ecto_sp6_S_contig10_519_1)

3. 3-phosphatidyl-1'-glycerol-3'-phosphate synthase (PHOSPHAGLYPSYN-RXN)
   a CDP-diacylglycerol + sn-glycerol 3-phosphate -> CMP + a phosphatidylglycerophosphate + H+  (cytosol)
   Genes: Ecto_sp6_S_contig113_1583_1

4. PGP phosphatase (PGPPHOSPHA-RXN)
   a phosphatidylglycerophosphate + H2O -> a phosphatidylglycerol + phosphate  (cytosol)
   Genes: (Ecto_sp6_S_contig45_12484_1) or (Ecto_sp6_S_contig19_5581_1) or (Ecto_sp6_S_contig7_15854_1) or (Ecto_sp6_S_contig10_538_1)

5. UTP:alpha-D-glucose-1-phosphate uridylyltransferase (GLUC1PURIDYLTRANS-RXN)
   UTP + α-D-glucopyranose 1-phosphate + H+ <-> UDP-α-D-glucose + diphosphate  (cytosol)
   Genes: (Ecto_sp6_S_contig280_8506_1 and Ecto_sp6_S_contig173_5026_1) or (Ecto_sp6_S_contig6_14558_1) or (Ecto_sp6_S_contig280_8506_1) or (Ecto_sp6_S_contig100_726_1) or (Ecto_sp6_S_contig21_6546_1) or (Ecto_sp6_S_contig98_18805_1) or (Ecto_sp6_S_contig156_4303_1) or (Ecto_sp6_S_contig280_8506_1 and Ecto_sp6_S_contig173_5026_1 and Ecto_sp6_S_contig6_14558_1) or (Ecto_sp6_S_contig395_11201_1 and Ecto_sp6_S_contig78_16819_1)